Path2Models BMID000000140793: Valine, leucine and isoleucine biosynthesis
Organism: Methylibium petroleiphilum (strain PM1)
24 reactions and 29 genes.
The model assigns no subsystems; reactions are grouped by the KEGG pathway of their KEGG reaction, so a group may be only a fragment of its pathway. Arrows are two-way because the pipeline did not curate directions.

1. R03898, EC 4.2.1.35
   H2O + citraconate(2-) <=> D-erythro-3-methylmalate(2-)  (intracellular)
   Genes: Mpe_A2163 or Mpe_A2164

2. (2R,3S)-3-methylmalate:NAD+ oxidoreductase, EC 1.1.1.85, 1.1.1.n5
   NADH(2-) + CO(2) + 2-oxobutanoate <=> D-erythro-3-methylmalate(2-) + NAD(+)  (intracellular)
   Genes: Mpe_A2162

3. 3-Isopropylmalate:NAD+ oxidoreductase, EC 1.1.1.85
   H(+) + NADH(2-) + (2S)-2-isopropyl-3-oxosuccinate(2-) <=> NAD(+) + (2R,3S)-3-isopropylmalate(2-)  (intracellular)
   Genes: Mpe_A2162 or MetaCyc_GHBE_2191_MONOMER

4. 3-Isopropylmalate hydro-lyase, EC 4.2.1.33
   (2R,3S)-3-isopropylmalate(2-) <=> 2-isopropylmaleate(2-) + H2O  (intracellular)
   Genes: Mpe_A2163 or Mpe_A2164 or MetaCyc_GHBE_2192_MONOMER or MetaCyc_GHBE_2193_MONOMER

5. 2-Isopropylmalate hydro-lyase, EC 4.2.1.33
   (2S)-2-isopropylmalate(2-) <=> 2-isopropylmaleate(2-) + H2O  (intracellular)
   Genes: Mpe_A2163 or Mpe_A2164 or MetaCyc_GHBE_2192_MONOMER or MetaCyc_GHBE_2193_MONOMER

6. L-leucine:NAD+ oxidoreductase (deaminating), EC 1.4.1.9
   H(+) + NADH(2-) + NH4(+) + 4-methyl-2-oxopentanoate <=> L-leucine zwitterion + H2O + NAD(+)  (intracellular)
   Genes: Mpe_A3552

7. L-Leucine:2-oxoglutarate aminotransferase, EC 2.6.1.42, 2.6.1.6, 2.6.1.67
   4-methyl-2-oxopentanoate + L-glutamate <=> L-leucine zwitterion + 2-oxoglutarate  (intracellular)
   Genes: Mpe_A3552 or MetaCyc_GHBE_3597_MONOMER

8. L-Valine:2-oxoglutarate aminotransferase, EC 2.6.1.42, 2.6.1.6
   3-methyl-2-oxobutanoate + L-glutamate <=> L-valine zwitterion + 2-oxoglutarate  (intracellular)
   Genes: Mpe_A3552 or Mpe_A1540 or MetaCyc_GHBE_3597_MONOMER

9. L-Isoleucine:2-oxoglutarate aminotransferase, EC 2.6.1.42, 2.6.1.67
   2-oxoglutarate + L-isoleucine zwitterion <=> (S)-3-methyl-2-oxovalerate + L-glutamate  (intracellular)
   Genes: Mpe_A3552 or MetaCyc_GHBE_3597_MONOMER

10. (R)-2,3-Dihydroxy-3-methylpentanoate hydro-lyase, EC 4.2.1.9
   H2O + (S)-3-methyl-2-oxovalerate <=> (2R,3R)-2,3-dihydroxy-3-methylpentanoate  (intracellular)
   Genes: Mpe_A1387 or Mpe_A3651 or MetaCyc_GHBE_1407_MONOMER or MetaCyc_GHBE_3696_MONOMER

11. (R)-2,3-Dihydroxy-3-methylpentanoate:NADP+ oxidoreductase (isomerizing), EC 1.1.1.86
   H(+) + (R)-3-hydroxy-3-methyl-2-oxopentanoate + NADPH <=> (2R,3R)-2,3-dihydroxy-3-methylpentanoate + NADP(+)  (intracellular)
   Genes: Mpe_A2103

12. (R)-2,3-Dihydroxy-3-methylbutanoate:NADP+ oxidoreductase (isomerizing), EC 1.1.1.86
   H(+) + 3-hydroxy-3-methyl-2-oxobutanoate + NADPH <=> NADP(+) + 2,3-dihydroxy-3-methylbutanoate  (intracellular)
   Genes: Mpe_A2103

13. 2,3-Dihydroxy-3-methylbutanoate hydro-lyase, EC 4.2.1.9
   2,3-dihydroxy-3-methylbutanoate <=> H2O + 3-methyl-2-oxobutanoate  (intracellular)
   Genes: Mpe_A1387 or Mpe_A3651 or MetaCyc_GHBE_1407_MONOMER or MetaCyc_GHBE_3696_MONOMER

14. acetyl-CoA:3-methyl-2-oxobutanoate C-acetyltransferase (thioester-hydrolysing, carboxymethyl-forming), EC 2.3.3.13, 4.1.3.12
   H2O + acetyl-CoA(4-) + 3-methyl-2-oxobutanoate <=> H(+) + CoA + (2S)-2-isopropylmalate(2-)  (intracellular)
   Genes: Mpe_A2101 or MetaCyc_GHBE_2127_MONOMER

15. L-Valine:pyruvate aminotransferase, EC 2.6.1.66
   3-methyl-2-oxobutanoate + L-alanine zwitterion <=> L-valine zwitterion + pyruvate  (intracellular)
   Genes: Mpe_A1540 or Mpe_A3552 or MetaCyc_GHBE_186_MONOMER

16. pyruvate:2-oxobutanoate acetaldehydetransferase (decarboxylating), EC 2.2.1.6, 4.1.3.18
   H(+) + 2-oxobutanoate + pyruvate <=> (S)-2-hydroxy-2-ethyl-3-oxobutanoate + CO(2)  (intracellular)
   Genes: Mpe_A1557 or Mpe_A2104 or Mpe_A2105 or Mpe_B0544 or MetaCyc_GHBE_4443_MONOMER or MetaCyc_GHBE_1579_MONOMER or MetaCyc_GHBE_2130_MONOMER or MetaCyc_GHBE_2131_MONOMER

17. (S)-2-Aceto-2-hydroxybutanoate:NADP+ oxidoreductase (isomerizing), EC 1.1.1.86, 5.4.99.3
   (S)-2-hydroxy-2-ethyl-3-oxobutanoate <=> (R)-3-hydroxy-3-methyl-2-oxopentanoate  (intracellular)
   Genes: Mpe_A2103

18. pyruvate:pyruvate acetaldehydetransferase (decarboxylating), EC 2.2.1.6, 4.1.3.18
   H(+) + 2 pyruvate <=> CO(2) + 2-acetyllactate  (intracellular)
   Genes: Mpe_A1557 or Mpe_A2104 or Mpe_A2105 or Mpe_B0544 or MetaCyc_GHBE_4443_MONOMER or MetaCyc_GHBE_1579_MONOMER or MetaCyc_GHBE_2130_MONOMER or MetaCyc_GHBE_2131_MONOMER

19. 2-Acetolactate methylmutase, EC 1.1.1.86, 5.4.99.3
   3-hydroxy-3-methyl-2-oxobutanoate <=> 2-acetyllactate  (intracellular)
   Genes: Mpe_A2103

20. R01652, EC 1.1.1.85
   H(+) + (2S)-2-isopropyl-3-oxosuccinate(2-) <=> CO(2) + 4-methyl-2-oxopentanoate  (intracellular)
   Genes: Mpe_A2162

21. L-Valine:NAD+ oxidoreductase(deaminating), EC 1.4.1.23, 1.4.1.9
   H(+) + NADH(2-) + NH4(+) + 3-methyl-2-oxobutanoate <=> L-valine zwitterion + H2O + NAD(+)  (intracellular)
   Genes: Mpe_A1540 or Mpe_A3552

22. L-Isoleucine:NAD+ oxidoreductase(deaminating), EC 1.4.1.9
   H2O + L-isoleucine zwitterion + NAD(+) <=> H(+) + NADH(2-) + NH4(+) + (S)-3-methyl-2-oxovalerate  (intracellular)
   Genes: Mpe_A3552

23. L-threonine ammonia-lyase (2-oxobutanoate-forming), EC 4.3.1.19
   NH4(+) + 2-oxobutanoate <=> L-threonine zwitterion  (intracellular)
   Genes: Mpe_A3125 or Mpe_A3770 or MetaCyc_GHBE_3162_MONOMER or MetaCyc_GHBE_3815_MONOMER

24. (R)-2-Methylmalate hydro-lyase, EC 4.2.1.35
   H2O + citraconate(2-) <=> D-citramalate(2-)  (intracellular)
   Genes: Mpe_A2163 or Mpe_A2164